One subsystem of GCF_001718795.1 (allons42/eBiota), a genome-scale metabolic model of an organism or community that the file does not name: 130 reactions and 128 genes.
The model file names no subsystems; reactions are grouped by the subsystem or pathway that their identifiers have in BiGG, VMH, KEGG or MetaCyc, so a group may be only a fragment of its pathway.

- H+ + NADH + 2-Dehydro-D-gluconate -> D-Gluconate + NAD+ in the cytosol. 2-dehydro-D-gluconate reductase (NADH), encoded by WP_069241962.1.
- 5-Dehydro-D-gluconate + H+ + NADPH <-> D-Gluconate + NADP+ in the cytosol. 5-dehydro-D-gluconate reductase (EC 1.1.1.69), encoded by WP_069242476.1.
- ATP + D-Gluconate -> 6-Phospho-D-gluconate + ADP + H+ in the cytosol. Gluconokinase (EC 2.7.1.12), encoded by WP_040143405.1.
- H+ + NADPH + 2-Dehydro-D-gluconate -> D-Gluconate + NADP+ in the cytosol. 2-dehydro-D-gluconate reductase (NADPH) (EC 1.1.1.215), encoded by WP_069241962.1.
- H2O + 2-Hydroxyhepta-2-4-dienedioate -> 2,4-Dihydroxyhept-2-enedioate in the cytosol. 2hh24dd hydratase, encoded by WP_059547418.1.
- 2,4-Dihydroxyhept-2-enedioate -> Pyruvate + Succinic semialdehyde in the cytosol. 2,4-dihydroxyhept-2-ene-1,7-dioic acid aldolase (EC 4.1.2.52), encoded by WP_059546759.1.
- 2-Dehydro-3-deoxy-D-galactonate 6-phosphate <-> Glyceraldehyde 3-phosphate + Pyruvate in the cytosol. 2-dehydro-3-deoxy-6-phosphogalactonate aldolase (EC 4.1.2.55), encoded by WP_059547893.1.
- D-Tagatose 1,6-biphosphate <-> Dihydroxyacetone phosphate + Glyceraldehyde 3-phosphate in the cytosol. Tagatose-bisphosphate aldolase (EC 4.1.2.40), encoded by WP_069241699.1.
- Glycerol 3-phosphate + NADP+ <-> Dihydroxyacetone phosphate + H+ + NADPH in the cytosol. Glycerol-3-phosphate dehydrogenase (NADP) (EC 1.1.1.94), encoded by WP_040142122.1.
- L-Rhamnulose 1-phosphate <-> Dihydroxyacetone phosphate + L-Lactaldehyde in the cytosol. Rhamnulose-1-phosphate aldolase (EC 4.1.2.19), no gene assigned.
- H2O + L-Lactaldehyde + NAD+ -> 2 H+ + L-Lactate + NADH in the cytosol. Lactaldehyde dehydrogenase (EC 1.2.1.22), encoded by WP_040144852.1 or WP_069240770.1 or WP_069241630.1 or WP_069242372.1 or WP_069242788.1.
- H+ + L-Lactaldehyde + NADH <-> (S)-Propane-1,2-diol + NAD+ in the cytosol. Lacaldehyde reductase (S-propane-1,2-diol forming) (EC 1.1.1.77), encoded by WP_069242798.1.
- Methylisocitrate <-> Pyruvate + Succinate in the cytosol. Methylisocitrate lyase (EC 4.1.3.30), encoded by WP_040139601.1 or WP_069242623.1 or WP_069243412.1.
- Succinyl-CoA + 3-Methylbutanoic acid <-> Succinate + Isovaleryl-CoA in the cytosol. 3-oxoacid CoA-transferase (Succinyl-CoA: 3-methylbutanoate), no gene assigned.
- 4-Methyl-2-oxopentanoate + CoA + Ferredoxin (oxidized form 4:2) <-> CO2 + H+ + Isovaleryl-CoA + Ferredoxin (reduced form 4:2) in the cytosol. 4-methyl-2-oxopentaoate dehydrogenase (ferredoxin), no gene assigned.
- Propanoyl-CoA + Succinate -> Propionate (n-C3:0) + Succinyl-CoA in the cytosol. Propanoyl-CoA: succinate CoA-transferase (EC 2.8.3.1), encoded by WP_069242855.1.
- ATP + CoA + Propionate (n-C3:0) -> ADP + Phosphate + Propanoyl-CoA in the cytosol. Acetate-CoA ligase (ADP-forming) (EC 6.2.1.13), encoded by WP_069241566.1.
- H2O + Oxaloacetate + Propanoyl-CoA -> 2-Methylcitrate + CoA + H+ in the cytosol. 2-methylcitrate synthase (EC 2.3.3.5), encoded by WP_040138846.1.
- 2-Methylcitrate -> Cis-2-Methylaconitate + H2O in the cytosol. 2-methylcitrate dehydratase (EC 4.2.1.79), encoded by WP_040139406.1.
- Cis-2-Methylaconitate + H2O <-> Methylisocitrate in the cytosol. 2-methylisocitrate dehydratase (EC 4.2.1.99), encoded by WP_038570610.1 or WP_040139405.1 or WP_069243411.1.
- Succinyl-CoA -> (R)-Methylmalonyl-CoA in the cytosol. Methylmalonyl-CoA mutase (EC 5.4.99.2), encoded by WP_069242189.1.
- (R)-Methylmalonyl-CoA <-> (S)-Methylmalonyl-CoA in the cytosol. Methylmalonyl-CoA epimerase (EC 5.1.99.1), encoded by WP_069243409.1.
- 3-hydroxycinnamic acid + H+ + NADH + O2 -> 2,3-dihydroxicinnamic acid + H2O + NAD+ in the cytosol. 3-hydroxycinnamate hydroxylase (EC 1.14.13.127), encoded by WP_069243278.1.
- 2,3-dihydroxicinnamic acid + O2 -> H+ + 2-hydroxy-6-ketononatrienedioate in the cytosol. 2,3-dihydroxycinnamate 1,2-dioxygenase (EC 1.13.11.16), encoded by WP_069243277.1.
- H2O + 2-hydroxy-6-ketononatrienedioate -> Fumarate + H+ + 2-Oxopent-4-enoate in the cytosol. 2-hydroxy-6-ketononotrienedioate hydrolase (EC 3.7.1.14), encoded by WP_069243275.1.
- H2O + 2-Oxopent-4-enoate -> 4-Hydroxy-2-oxopentanoate in the cytosol. 2-oxopent-4-enoate hydratase (EC 4.2.1.80), encoded by WP_040140774.1 or WP_059547418.1.
- 4-Hydroxy-2-oxopentanoate -> Acetaldehyde + Pyruvate in the cytosol. 4-hydroxy-2-oxopentanoate aldolase (EC 4.1.3.39), encoded by WP_069243276.1.
- Acetaldehyde + H2O + NAD+ -> Acetate + 2 H+ + NADH in the cytosol. Aldehyde dehydrogenase (acetaldehyde, NAD) (EC 1.2.1.5), encoded by WP_040138701.1 or WP_040138742.1 or WP_040144852.1 or WP_069240770.1 or WP_069241630.1 or WP_069242603.1 or WP_069242788.1 or WP_069243155.1 or WP_069243351.1.
- Acetaldehyde + H2O + NADP+ -> Acetate + 2 H+ + NADPH in the cytosol. Aldehyde dehydrogenase (acetaldehyde, NADP) (EC 1.2.1.5), encoded by WP_040144852.1.
- 3-(3-hydroxy-phenyl)propionate + H+ + NADH + O2 -> 3-(2,3-Dihydroxyphenyl)propanoate + H2O + NAD+ in the cytosol. 3-(3-hydroxy-phenyl)propionate hydroxylase (EC 1.14.13.127), encoded by WP_069243278.1.
- 3-(2,3-Dihydroxyphenyl)propanoate + O2 -> H+ + 2-Hydroxy-6-oxonona-2,4-diene-1,9-dioate in the cytosol. 2,3-dihydroxypheylpropionate 1,2-dioxygenase (EC 1.13.11.16), encoded by WP_069243277.1.
- H2O + 2-Hydroxy-6-oxonona-2,4-diene-1,9-dioate -> H+ + 2-Oxopent-4-enoate + Succinate in the cytosol. 2-hydroxy-6-ketonona-2,4-dienedioic acid hydrolase (EC 3.7.1.14), encoded by WP_069243275.1.
- D-Ribulose 5-phosphate <-> D-Arabinose 5-phosphate in the cytosol. Arabinose-5-phosphate isomerase (EC 5.3.1.13), encoded by WP_069241758.1.
- Arbutin 6-phosphate + H2O -> D-Glucose 6-phosphate + Hydroquinone in the cytosol. Arbutin 6-phosphate glucohydrolase (EC 3.2.1.86), no gene assigned.
- Fructoselysine Phosphate + H2O <-> D-Glucose 6-phosphate + L-Lysine in the cytosol. Fructoselysine phosphate deglycase, no gene assigned.
- D-Glucose 1-phosphate <-> D-Glucose 6-phosphate in the cytosol. Phosphoglucomutase (EC 5.4.2.5), encoded by WP_038570342.1 or WP_040141700.1.
- D-Glucose 6-phosphate + UDPglucose -> H+ + Alpha,alpha'-Trehalose 6-phosphate + UDP in the cytosol. Alpha,alpha-trehalose-phosphate synthase (UDP-forming) (EC 2.4.1.15), encoded by WP_040143787.1 or WP_069241623.1.
- H2O + Alpha,alpha'-Trehalose 6-phosphate -> Phosphate + Trehalose in the cytosol. Trehalose-phosphatase (EC 3.1.3.12), encoded by WP_040143786.1 or WP_040143787.1 or WP_069242985.1.
- Trehalose <-> Maltose in the cytosol. Maltose trehalose isomerase (EC 5.4.99.16), encoded by WP_069242438.1.
- Maltose + Maltotriose -> D-Glucose + Maltotetraose in the cytosol. Amylomaltase (maltotriose) (EC 2.4.1.25), encoded by WP_069242127.1.
- D-Glucose <-> D-Fructose in the cytosol. Xylose isomerase (EC 5.3.1.5), encoded by WP_038571880.1.
- ATP + D-Fructose -> ADP + D-Fructose 6-phosphate + H+ in the cytosol. Hexokinase (D-fructose:ATP) (EC 2.7.1.4), encoded by WP_040144259.1 or WP_059544233.1.
- D-Mannitol 1-phosphate + NAD+ <-> D-Fructose 6-phosphate + H+ + NADH in the cytosol. Mannitol-1-phosphate 5-dehydrogenase (EC 1.1.1.17), no gene assigned.
- D-Mannose 6-phosphate <-> D-Fructose 6-phosphate in the cytosol. Mannose-6-phosphate isomerase (EC 5.3.1.8), encoded by WP_040143789.1.
- NAD+ + D-Sorbitol 6-phosphate <-> D-Fructose 6-phosphate + H+ + NADH in the cytosol. Sorbitol-6-phosphate dehydrogenase (EC 1.1.1.140), no gene assigned.
- Maltose + Maltotetraose -> D-Glucose + Maltopentaose in the cytosol. Amylomaltase (maltotetraose) (EC 2.4.1.25), encoded by WP_069242127.1.
- Maltose + Maltopentaose -> D-Glucose + Maltohexaose in the cytosol. Amylomaltase (maltopentaose) (EC 2.4.1.25), encoded by WP_069242127.1.
- Maltose + Maltohexaose -> D-Glucose + Maltoheptaose in the cytosol. Amylomaltase (maltohexaose) (EC 2.4.1.25), encoded by WP_069242127.1.
- H2O + Maltoheptaose -> D-Glucose + Maltohexaose in the cytosol. Maltodextrin glucosidase (maltoheptaose) (EC 3.2.1.20), encoded by WP_069242872.1.
- H2O + Maltohexaose -> D-Glucose + Maltopentaose in the cytosol. Maltodextrin glucosidase (maltohexaose) (EC 3.2.1.20), encoded by WP_069242872.1.
- H2O + Maltopentaose -> D-Glucose + Maltotetraose in the cytosol. Maltodextrin glucosidase (maltopentaose) (EC 3.2.1.74), encoded by WP_069242872.1.
- H2O + Maltotetraose -> D-Glucose + Maltotriose in the cytosol. Maltodextrin glucosidase (maltotetraose), encoded by WP_069242872.1.
- H2O + Maltotriose -> D-Glucose + Maltose in the cytosol. Maltodextrin glucosidase (maltotriose) (EC 3.2.1.20), encoded by WP_069242872.1.
- Maltotetraose -> Maltosyltrehalose in the cytosol. Maltooligosyltrehalose synthase (maltotetraose), encoded by WP_069242128.1.
- H2O + Maltosyltrehalose -> Maltose + Trehalose in the cytosol. Maltooligosyltrehalose trehalohydrolase (maltosyltrehalose), encoded by WP_059545890.1.
- Maltopentaose -> Maltotriosyltrehalose in the cytosol. Maltooligosyltrehalose synthase (maltopentaose), encoded by WP_069242128.1.
- H2O + Maltotriosyltrehalose -> Maltotriose + Trehalose in the cytosol. Maltooligosyltrehalose trehalohydrolase (maltotriosyltrehalose), encoded by WP_059545890.1.
- Maltohexaose -> Maltotetraosyltrehalose in the cytosol. Maltooligosyltrehalose synthase (maltohexaose), encoded by WP_069242128.1.
- H2O + Maltotetraosyltrehalose -> Maltotetraose + Trehalose in the cytosol. Maltooligosyltrehalose trehalohydrolase (maltotetraosyltrehalose), encoded by WP_059545890.1.
- Maltoheptaose -> Maltopentaosyltrehalose in the cytosol. Maltooligosyltrehalose synthase (maltoheptaose), encoded by WP_069242128.1.
- H2O + Maltopentaosyltrehalose -> Maltopentaose + Trehalose in the cytosol. Maltooligosyltrehalose trehalohydrolase (maltopentaosyltrehalose), encoded by WP_059545890.1.
- N-acetylmuramate 6-phosphate + H2O -> N-Acetyl-D-glucosamine 6-phosphate + D-Lactate in the cytosol. N-acetylmuramate 6-phosphate hydrolase (EC 4.2.1.126), no gene assigned.
- N-Acetyl-D-glucosamine 6-phosphate + H2O -> Acetate + D-Glucosamine 6-phosphate in the cytosol. N-acetylglucosamine-6-phosphate deacetylase (EC 3.5.1.25), encoded by WP_069241771.1.
- N-Acetyl-D-mannosamine 6-phosphate <-> N-Acetyl-D-glucosamine 6-phosphate in the cytosol. N-acetylmannosamine 6-phosphate epimerase (EC 5.1.3.9), no gene assigned.
- N-Acetylneuraminate -> N-Acetyl-D-mannosamine + Pyruvate in the cytosol. N-Acetylneuraminate lyase (EC 4.1.3.3), no gene assigned.
- N-Acetyl-D-mannosamine + ATP -> N-Acetyl-D-mannosamine 6-phosphate + ADP + H+ in the cytosol. N-acetyl-D-mannosamine kinase (EC 2.7.1.60), encoded by WP_006483133.1.
- Methanol + NAD+ <-> Formaldehyde + H+ + NADH in the cytosol. Alcohol dehydrogenase (methanol) (EC 1.1.1.244), encoded by WP_069242179.1.
- D-Glyceraldehyde + H+ + NADH <-> Glycerol + NAD+ in the cytosol. Alcohol dehydrogenase (glycerol) (EC 1.1.1.72), encoded by WP_069242372.1.
- ATP + Glycerol -> ADP + Glycerol 3-phosphate + H+ in the cytosol. Glycerol kinase (EC 2.7.1.30), encoded by WP_040141840.1.
- H2O + NAD+ + Phenylacetaldehyde <-> 2 H+ + NADH + Phenylacetic acid in the cytosol. Aldehyde dehydrogenase (phenylacetaldehyde, NAD) (EC 1.2.1.5), encoded by WP_069242558.1 or WP_069243155.1.
- ATP + CoA + Phenylacetic acid -> AMP + Phenylacetyl-CoA + Diphosphate in the cytosol. Phenylacetate-CoA ligase (EC 6.2.1.30), encoded by WP_069243053.1.
- H+ + NADPH + O2 + Phenylacetyl-CoA -> H2O + NADP+ + Ring 1,2-epoxyphenylacetyl-CoA in the cytosol. Ring 1,2-phenylacetyl-CoA epoxidase (NADPH), encoded by (WP_006752453.1 and WP_040143016.1 and WP_040143018.1 and WP_059547982.1) or (WP_006752453.1 and WP_040143018.1 and WP_040143019.1 and WP_059547982.1) or (WP_006752453.1 and WP_040143016.1 and WP_040143018.1 and WP_040143019.1 and WP_059547982.1).
- Ring 1,2-epoxyphenylacetyl-CoA <-> 2-oxepin-2(3H)-ylideneacetyl-CoA in the cytosol. Ring 1,2-epoxyphenylacetyl-CoA isomerase (oxepin-CoA forming), encoded by WP_069240772.1.
- 2-oxepin-2(3H)-ylideneacetyl-CoA + 2 H2O + NADP+ -> 3-oxo-5,6-dehydrosuberyl-CoA + 2 H+ + NADPH in the cytosol. Oxepin-CoA hydrolase/ 3-oxo-5,6-dehydrosuberyl-CoA semialdehyde dehydrogenase (NADP+), encoded by WP_040138930.1.
- 3-oxo-5,6-dehydrosuberyl-CoA + CoA -> 2,3-dehydroadipyl-CoA + Acetyl-CoA in the cytosol. 3-oxo-5,6-dehydrosuberyl-CoA thiolase (EC 2.3.1.223), encoded by WP_069240772.1 and WP_069243371.1.
- 2,3-dehydroadipyl-CoA + H2O <-> (3S)-3-Hydroxyadipyl-CoA in the cytosol. 2,3-dehydroadipyl-CoA hydratase (EC 4.2.1.17), encoded by WP_069243239.1.
- (3S)-3-Hydroxyadipyl-CoA + NAD+ <-> H+ + NADH + 3-Oxoadipyl-CoA in the cytosol. 3-hydroxyadipyl-CoA dehydrogenase (NAD+) (EC 1.1.1.35), encoded by WP_069243272.1.
- Acetyl-CoA + Butyrate (n-C4:0) -> Acetate + Butanoyl-CoA in the cytosol. Acetyl-CoA:butyrate-CoA transferase (EC 2.8.3.8), encoded by WP_040138991.1.
- Acetyl-CoA + Hexanoate (n-C6:0) -> Acetate + Hexanoyl-CoA (n-C6:0CoA) in the cytosol. Acetyl-CoA:hexanoate-CoA transferase (EC 2.8.3.8), encoded by WP_040138991.1.
- H2O + NADP+ + Propanal -> 2 H+ + NADPH + Propionate (n-C3:0) in the cytosol. Aldehyde dehydrogenase (propanal, NADP), encoded by WP_040144852.1.
- Butanal + H2O + NAD+ -> Butyrate (n-C4:0) + 2 H+ + NADH in the cytosol. Aldehyde dehydrogenase (butanal, NAD), encoded by WP_069240770.1 or WP_069242788.1.
- D Arabinose <-> D-Ribulose in the cytosol. L-fucose isomerase (EC 5.3.1.3), encoded by WP_040144541.1.
- L-Arabinose <-> L-Ribulose in the cytosol. L-arabinose isomerase (EC 5.3.1.4), no gene assigned.
- ATP + L-Ribulose -> ADP + H+ + L-Ribulose 5-phosphate in the cytosol. L-ribulokinase (L-ribulose) (EC 2.7.1.16), encoded by WP_069243180.1.
- L-Ribulose 5-phosphate <-> D-Xylulose 5-phosphate in the cytosol. L-ribulose-phosphate 4-epimerase (EC 5.1.3.4), encoded by WP_040140874.1.
- H2O + 6pgg c -> D-Glucose 6-phosphate + D-Glucose in the cytosol. 6-phospho-beta-glucosidase, no gene assigned.
- H2O + Cyclic diguanosine monophosphate -> H+ + 5-Phosphoguanylyl(3->5)guanosine in the cytosol. 3,5-cyclic-nucleotide phosphodiesterase, encoded by WP_040141318.1 or WP_059548575.1 or WP_069242053.1 or WP_069242166.1 or WP_069242355.1 or WP_069242817.1.
- Dihydroxyacetone + Phosphoenolpyruvate -> Dihydroxyacetone phosphate + Pyruvate in the cytosol. Dihydroxyacetone phosphotransferase (EC 2.7.1.121), encoded by WP_006763311.1 and WP_040144800.1.
- H2O + Sucrose 6-phosphate -> D-Fructose + D-Glucose 6-phosphate in the cytosol. Beta-fructofuranosidase (EC 3.2.1.26), no gene assigned.
- Formyl-CoA + Oxalate <-> Formate + Oxalyl-CoA in the cytosol. Formyl-CoA Transferase (EC 2.8.3.16), encoded by WP_040143970.1 or WP_069241959.1.
- ATP + Fructoselysine -> ADP + Fructoselysine Phosphate + H+ in the cytosol. Fructoselysine Kinase, no gene assigned.
- Glycerol 2-phosphate + H2O -> Glycerol + Phosphate in the cytosol. Glycerol-2-phosphate phosphatase (EC 3.1.3.19), encoded by WP_040144538.1.
- L-Galactonate + NAD+ -> H+ + NADH + D-Tagaturonate in the cytosol. L-galactonate oxidoreductase (EC 1.1.1.), no gene assigned.
- D-Galacturonate <-> D-Tagaturonate in the cytosol. Glucuronate isomerase (D-galacturonate) (EC 5.3.1.12), no gene assigned.
- D-Galactonate -> 2-Dehydro-3-deoxy-D-galactonate + H2O in the cytosol. Galactonate dehydratase (EC 4.2.1.6), encoded by WP_040144789.1 or WP_059547893.1.
- 2-Dehydro-3-deoxy-D-galactonate + ATP -> 2-Dehydro-3-deoxy-D-galactonate 6-phosphate + ADP + H+ in the cytosol. 2-dehydro-3-deoxygalactonokinase (EC 2.7.1.58), encoded by WP_069240960.1.
- Beta D-Galactose -> D-Galactose in the periplasm. Aldose-1-epimerase (EC 5.1.3.3), encoded by WP_038571878.1 or WP_069242516.1.
- H2O + Melibiose -> D-Galactose + D-Glucose in the cytosol. A-galactosidase (melibiose) (EC 3.2.1.22), encoded by WP_069242872.1.
- ATP + D-Galactose <-> ADP + Alpha-D-Galactose 1-phosphate + H+ in the cytosol. Galactokinase (EC 2.7.1.6), no gene assigned.
- Alpha-D-Galactose 1-phosphate + UDPglucose <-> D-Glucose 1-phosphate + UDPgalactose in the cytosol. UDPglucose--hexose-1-phosphate uridylyltransferase (EC 2.7.7.12), no gene assigned.
- UDPglucose <-> UDPgalactose in the cytosol. UDPglucose 4-epimerase (EC 5.1.3.2), encoded by WP_040138874.1 or WP_040143570.1 or WP_069241927.1 or WP_069242769.1 or WP_069243315.1.
- D-Glucarate -> 5-Dehydro-4-deoxy-D-glucarate + H2O in the cytosol. Glucarate dehydratase (EC 4.2.1.40), encoded by WP_040143792.1 or WP_069240831.1.
- 5-Dehydro-4-deoxy-D-glucarate -> 2-Hydroxy-3-oxopropanoate + Pyruvate in the cytosol. 5-dehydro-4-deoxyglucarate aldolase (EC 4.1.2.20), encoded by WP_040142533.1.
- Hydroxypyruvate <-> 2-Hydroxy-3-oxopropanoate in the cytosol. Hydroxypyruvate isomerase (EC 5.3.1.22), encoded by WP_069241465.1.
- 2-Hydroxy-3-oxopropanoate + H+ + NADH <-> (R)-Glycerate + NAD+ in the cytosol. Tartronate semialdehyde reductase (EC 1.1.1.60), encoded by WP_040138652.1 or WP_069241466.1 or WP_069242285.1.
- Galactitol 1-phosphate + NAD+ <-> H+ + NADH + D-Tagatose 6-phosphate in the cytosol. Galactitol-1-phosphate dehydrogenase (EC 1.1.1.251, 1.1.1.), encoded by WP_040139823.1.
- ATP + D-Tagatose 6-phosphate -> ADP + H+ + D-Tagatose 1,6-biphosphate in the cytosol. Phosphofructokinase (EC 2.7.1.56), encoded by WP_040141134.1 or WP_069241699.1.
- H+ + Hydroxypyruvate + NADH -> (R)-Glycerate + NAD+ in the cytosol. Hydroxypyruvate reductase (NADH) (EC 1.1.1.81), encoded by WP_038571939.1 or WP_040140719.1 or WP_040144830.1 or WP_069241824.1 or WP_069241962.1.
- H+ + Hydroxypyruvate + NADPH -> (R)-Glycerate + NADP+ in the cytosol. Hydroxypyruvate reductase (NADPH) (EC 1.1.1.81), encoded by WP_038571939.1 or WP_069241824.1 or WP_069241962.1.
- H2O + Lactose -> D-Galactose + D-Glucose in the cytosol. B-galactosidase (EC 3.2.1.23), encoded by WP_069243457.1.
- D-Malate + NAD+ -> CO2 + NADH + Pyruvate in the cytosol. Malate decarboxylating oxidoreductase (decarboxylating) (EC 1.1.1.83), encoded by WP_040138964.1.
- 2-Phosphoglycolate + H2O -> Glycolate + Phosphate in the cytosol. Phosphoglycolate phosphatase (EC 3.1.3.18), encoded by WP_040141242.1 or WP_069241108.1 or WP_069241637.1 or WP_069241899.1 or WP_069243485.1.
- Glycolate + Ubiquinone-8 -> Glyoxylate + Ubiquinol-8 in the cytosol. Glycolate oxidase, encoded by WP_040143460.1 or (WP_040143460.1 and WP_069240985.1) or (WP_040143460.1 and WP_059547805.1 and WP_069240985.1).
- Glycolate + Menaquinone 8 -> Glyoxylate + Menaquinol 8 in the cytosol. Glycolate oxidase, encoded by WP_040143460.1 or (WP_040143460.1 and WP_069240985.1) or (WP_040144576.1 and WP_059548683.1) or (WP_040143460.1 and WP_059547805.1 and WP_069240985.1).
- 2-Demethylmenaquinone 8 + Glycolate -> 2-Demethylmenaquinol 8 + Glyoxylate in the cytosol. Glycolate oxidase, encoded by WP_040143460.1 or (WP_040143460.1 and WP_069240985.1) or (WP_040143460.1 and WP_059547805.1 and WP_069240985.1).
- D-Mannose 1-phosphate <-> D-Mannose 6-phosphate in the cytosol. Phosphomannomutase (EC 5.4.2.8), encoded by WP_040143574.1.
- ATP + D-Ribose -> ADP + H+ + Alpha-D-Ribose 5-phosphate in the cytosol. Ribokinase (EC 2.7.1.15), encoded by WP_069241312.1 or WP_069241370.1.
- L-Rhamnose <-> L-Rhamnulose in the cytosol. L-rhamnose isomerase (EC 5.3.1.14), no gene assigned.
- ATP + L-Rhamnulose -> ADP + H+ + L-Rhamnulose 1-phosphate in the cytosol. Rhamnulokinase (EC 2.7.1.5), no gene assigned.
- H2O + Sucrose -> D-Fructose + D-Glucose in the cytosol. Sucrose hydrolyzing enzyme (EC 3.2.1.48), no gene assigned.
- 2-Oxoglutarate + O2 + Taurine -> Aminoacetaldehyde + CO2 + H+ + Sulfite + Succinate in the cytosol. Taurine dioxygenase (EC 1.14.11.17), encoded by WP_069242086.1.
- H2O + Trehalose -> 2 D-Glucose in the periplasm. Alpha,alpha-trehalase (periplasm) (EC 3.2.1.28), encoded by WP_069243195.1.
- D-Xylose <-> D-Xylulose in the cytosol. Xylose isomerase (EC 5.3.1.5), encoded by WP_038571880.1.
- ATP + D-Xylulose -> ADP + H+ + D-Xylulose 5-phosphate in the cytosol. Xylulokinase (EC 2.7.1.17), encoded by WP_069241696.1 or WP_069241704.1 or WP_069242375.1.
- ATP + L-Xylulose -> ADP + H+ + L-Xylulose 5-phosphate in the cytosol. L-xylulokinase (EC 2.7.1.53), no gene assigned.
- L-Xylulose 5-phosphate -> L-Ribulose 5-phosphate in the cytosol. L-xylulose 5-phosphate 3-epimerase (EC 5.1.3.22), no gene assigned.
- Gamma-glutamyl-gamma-butyraldehyde + H2O + NADP+ <-> Gamma-glutamyl-gamma aminobutyric acid + 2 H+ + NADPH in the cytosol. Gamma-glutamyl-gamma aminobutyric acid dehydrogenase (EC 1.2.1.-), encoded by WP_069241630.1 or WP_069242788.1.
- Gamma-glutamyl-gamma aminobutyric acid + H2O -> 4-Aminobutanoate + L-Glutamate in the cytosol. Gamma-glutamyl-gamma-aminobutyric acid hydrolase (EC 3.5.1.94), encoded by WP_069241976.1.
- ATP + L-Glutamate + Putrescine -> ADP + Gamma-glutamyl-putrescine + H+ + Phosphate in the cytosol. Gamma glutamyl putrescine synthase (EC 6.3.1.11), encoded by WP_069243206.1.
- Gamma-glutamyl-putrescine + H2O + O2 -> Gamma-glutamyl-gamma-butyraldehyde + Hydrogen peroxide + Ammonium in the cytosol. Gamma glutamyl putrescine oxidase, encoded by WP_069241837.1.

Subsystem: Alternate Carbon Metabolism